# De Novo Triacylglycerol Biosynthesis TG(22:0/a-13:0/i-21:0) (SMP0102615, PW103655)

Organism: Mus musculus
Category: Metabolic

## Reactions
1. NADH + Dihydroxyacetone phosphate + Hydrogen Ion => NAD + Glycerol 3-phosphate; catalysed by Glycerol-3-phosphate dehydrogenase [NAD(+)], cytoplasmic (Gpd1)
2. Docosanoyl-CoA + Glycerol 3-phosphate => Coenzyme A + LPA(22:0/0:0); catalysed by Glycerol-3-phosphate acyltransferase 1, mitochondrial (Gpam)
3. Transport: LPA(22:0/0:0) [Mitochondrial Outer Membrane] => LPA(22:0/0:0) [Endoplasmic Reticulum Membrane]
4. Anteisotridecanoyl-CoA + LPA(22:0/0:0) => Coenzyme A + PA(22:0/a-13:0); catalysed by 1-acyl-sn-glycerol-3-phosphate acyltransferase beta (Agpat2)
5. PA(22:0/a-13:0) + Water => Phosphate + DG(22:0/a-13:0/0:0); catalysed by Phosphatidate phosphatase LPIN1 (Lpin1)
6. Isoheneicosanoyl-CoA + DG(22:0/a-13:0/0:0) => Coenzyme A + TG(22:0/a-13:0/i-21:0); catalysed by Diacylglycerol O-acyltransferase 1 (Dgat1)

## Linked pathways
Glycolysis via Dihydroxyacetone phosphate

## Proteins
Diacylglycerol O-acyltransferase 1 (Dgat1, Q9Z2A7); Glycerol-3-phosphate acyltransferase 1, mitochondrial (Gpam, Q61586); Phosphatidate phosphatase LPIN1 (Lpin1, Q91ZP3); 1-acyl-sn-glycerol-3-phosphate acyltransferase beta (Agpat2, Q8K3K7); Glycerol-3-phosphate dehydrogenase [NAD(+)], cytoplasmic (Gpd1, P13707)

## Metabolites
Anteisotridecanoyl-CoA; Coenzyme A; DG(22:0/a-13:0/0:0); Dihydroxyacetone phosphate; Docosanoyl-CoA; Glycerol 3-phosphate; Hydrogen Ion; Isoheneicosanoyl-CoA; LPA(22:0/0:0); NAD; NADH; PA(22:0/a-13:0); Phosphate; TG(22:0/a-13:0/i-21:0); Water

## Description
A triglyceride (TG, triacylglycerol, TAG, or triacylglyceride) is an ester derived from glycerol and three fatty acids. Triglycerides are the main constituents of body fat in humans and other animals, as well as vegetable fat. They are also present in the blood to enable the bidirectional transference of adipose fat and blood glucose from the liver, and are a major component of human skin oils (Wikipedia). De novo biosynthesis of triglycerides is also known as the phosphatidic acid pathway, and it is mainly associated with the liver and adipose tissue. All membrane-localized enzymes are coloured dark green in the image. First, dihydroxyacetone phosphate (or glycerone phosphate) from glycolysis is used by the cytosolic enzyme glycerol-3-phosphate dehydrogenase [NAD(+)] to synthesize sn-glycerol 3-phosphate. Second, the mitochondrial outer membrane enzyme glycerol-3-phosphate acyltransferase esterifies an acyl-group to the sn-1 position of sn-glycerol 3-phosphate to form 1-acyl-sn-glycerol 3-phosphate (lysophosphatidic acid or LPA). The next three steps are localized to the endoplasmic reticulum membrane. The enzyme 1-acyl-sn-glycerol-3-phosphate acyltransferase converts LPA into phosphatidic acid (1,2-diacyl-sn-glycerol 3-phosphate) by esterifying an acyl-group to the sn-2 position of the glycerol backbone. Next, magnesium-dependent phosphatidate phosphatase catalyzes the conversion of phosphatidic acid into diacylglycerol. Last, the enzyme diacylglycerol O-acyltransferase synthesizes triacylglycerol from diacylglycerol and a fatty acyl-CoA.